A KEGG organism pathway
Organism: Thermococcus sp. 4557 (Prokaryotes > Archaea > Methanobacteriota > Thermococcus)
Projected from a reference pathway through KEGG orthologs, so not all of it need apply to this organism.

## Reaction sequence 1
1. D-Fructose 6-phosphate <=> D-Mannose 6-phosphate. D-Mannose 6-phosphate <=> D-Fructose 6-phosphate (R00772, EC 5.3.1.8). Catalysed by mannose-1-phosphate guanylyltransferase / mannose-6-phosphate isomerase: GQS_04075.
2. D-Mannose 6-phosphate <=> D-Mannose 1-phosphate (R01818, EC 5.4.2.8). Catalysed by phosphomannomutase / phosphoglucomutase: GQS_04065.
3. D-Mannose 1-phosphate => GDP-mannose. GTP + D-Mannose 1-phosphate <=> Diphosphate + GDP-mannose (R00885, EC 2.7.7.13). Catalysed by mannose-1-phosphate guanylyltransferase: GQS_01680, GQS_03815; mannose-1-phosphate guanylyltransferase / mannose-6-phosphate isomerase: GQS_04075.

## Further reactions
D-Fructose => D-Fructose 6-phosphate. ATP + D-Fructose <=> ADP + D-Fructose 6-phosphate (R00760, EC 2.7.1.4). Catalysed by fructokinase: GQS_09535.
D-Fructose 1,6-bisphosphate => D-Fructose 6-phosphate. D-Fructose 1,6-bisphosphate + H2O <=> D-Fructose 6-phosphate + Orthophosphate (R00762, EC 3.1.3.11). Catalysed by fructose 1,6-bisphosphate aldolase/phosphatase: GQS_07930.
D-Fructose 1,6-bisphosphate <=> D-Glyceraldehyde 3-phosphate. D-Fructose 1,6-bisphosphate <=> Glycerone phosphate + D-Glyceraldehyde 3-phosphate (R01068, EC 4.1.2.13). Catalysed by fructose 1,6-bisphosphate aldolase/phosphatase: GQS_07930; fructose-bisphosphate aldolase, class I: GQS_00530.
D-Glyceraldehyde 3-phosphate <=> Glycerone phosphate (R01015, EC 5.3.1.1). Catalysed by triosephosphate isomerase (TIM): GQS_07225.
D-Fructose 1-phosphate <=> Glycerone phosphate + D-Glyceraldehyde (R02568, EC 4.1.2.13). Catalysed by fructose 1,6-bisphosphate aldolase/phosphatase: GQS_07930; fructose-bisphosphate aldolase, class I: GQS_00530.
L-Fuculose 1-phosphate => (S)-Lactaldehyde + Glycerone phosphate. L-Fuculose 1-phosphate <=> Glycerone phosphate + (S)-Lactaldehyde (R02262, EC 4.1.2.17). Catalysed by L-fuculose-phosphate aldolase: GQS_07805.

This pathway is Fructose and mannose metabolism - Thermococcus sp. 4557.
KEGG pathway the00051
Class: Metabolism > Carbohydrate metabolism

## Modules complete in this genome
GDP-Man biosynthesis, Fru-6P => GDP-Man (M01000)
